EMBL GEMs Atopobium rimae ATCC 49626: Nucleotide Metabolism
Organism: Atopobium rimae ATCC 49626
3 reactions and 3 genes.
The model file names no subsystems; reactions are grouped by the subsystem or pathway that their identifiers have in BiGG, VMH, KEGG or MetaCyc, so a group may be only a fragment of its pathway.

1. Adenylate kinase (Inorganic triphosphate), EC 2.7.4.3
   AMP + Inorganic triphosphate <=> ADP + Diphosphate  (cytosol)
   Genes: ATORI0001_RS04995

2. CTP synthase  NH3, EC 6.3.4.2
   ATP + Ammonium + UTP => ADP + CTP + 2 H+ + Phosphate  (cytosol)
   Genes: ATORI0001_RS07045

3. 5-Methylcytosine aminohydrolase, EC 3.5.4.1
   H+ + H2O + 5-Methylcytosine <=> Ammonium + Thymine  (cytosol)
   Genes: tadA